Exchange and demand reactions in Lactiplantibacillus pentosus DSM 20314
Subsystem of Lactobacillus pentosus DSM 20314 (Tjmoutinho/Lactobacillus), a genome-scale metabolic model of Lactiplantibacillus pentosus DSM 20314. It holds 101 reactions.

Boundary reactions, extracellular, both ways: H+; L-methionine R-oxide; Pb; Glycine; L-alanylglycine; ala-L-Thr-L; ala-L-glu-L; Salicin; Cd2+; GLUM; D-Fructose; Glycerol-3-phosphate; H2O; L-Glutamate; Na+; Cu2+; L-Arabinose; D-Mannitol; Cys-Gly; GLCN; NH3; Fe2+; Maltose; Glycerol; Gly-Met; Phosphate; L-Methionine; Choline sulfate; Zn2+; Choline; ala-L-asp-L; D-Glucose; Sucrose; Dulcose; Gly-Phe; D-Serine; L-Serine; Xylose; D-Methionine; N-Acetyl-D-glucosamine; Butyro-betaine; Gly-Cys; Ursin; XAN; Gly-Gln; Allantoin; Riboflavin; Sorbitol; D-Alanine; Galactose; Cytosine; Mg; L-Malate; D-Mannose; Thiamin; L-Lactate; L-Lysine; BET; Gly-Tyr; fe3; Mn2+; Co2+; ARSENOBETAINE; L-Methionine S-oxide; 2-Oxoglutarate; Hg2+; Ala-Leu; gly-asp-L; TRHL; D-Ribose; HYXN; crotonobetaine; gly-pro-L; Gly-Leu; BIOT; O2; gly-glu-L; Ala-Gln; Uracil; L-Glutamine; met-L-ala-L; gly-asn-L; K+; Ala-His; CELB; L-Inositol; CO2; Cl-; Spermidine; Ca2+; Sulfate; L-Valine; Nicotinamide ribonucleotide; ocdca; Menaquinone 7; PAN; Lanosterol; Folate; Heme; L-Isoleucine.

Boundary reactions, cytosol, both ways: Biomass.